Lreu (Lactobacillus_reuteri_MM41A_GEM): Glycerolipid metabolism
Organism: Limosilactobacillus reuteri
4 reactions and 5 genes.
The model file names no subsystems; reactions are grouped by the subsystem or pathway that their identifiers have in BiGG, VMH, KEGG or MetaCyc, so a group may be only a fragment of its pathway.

1. Alcohol dehydrogenase  glycerol  NADP, EC 1.1.1.2, 1.1.1.21, 1.1.1.372
   D-Glyceraldehyde + proton + Nicotinamide adenine dinucleotide phosphate - reduced -> Glycerol + Nicotinamide adenine dinucleotide phosphate  (cytosol)
   Genes: G_MBLCLPDI_01390

2. Glycerol dehydratase, EC 4.2.1.30
   Glycerol -> 3_Hydroxypropanal + H2O  (cytosol)
   Genes: G_MBLCLPDI_01903 or (G_MBLCLPDI_01901 and G_MBLCLPDI_01902 and G_MBLCLPDI_01903)

3. Dihydroxyacetone kinase, EC 2.7.1.29
   ATP(4-) + Dihydroxyacetone -> ADP + Dihydroxyacetone phosphate + proton  (cytosol)
   Genes: G_MBLCLPDI_00121

4. D-Glyceraldehyde dehydrogenase, EC 1.2.1.3
   D-Glyceraldehyde + H2O + Nicotinamide adenine dinucleotide -> (R)-Glycerate + 2 proton + Nicotinamide adenine dinucleotide - reduced  (cytosol)